AGORA2 Salmonella enterica subsp enterica serovar Agona str 70 E 05: Arginine and proline metabolism
Organism: Salmonella enterica subsp enterica serovar Agona str 70 E 05
44 reactions and 68 genes.

reaction | equation | compartment | EC | gene rule | PMID
1-Pyrroline-4-hydroxy-2-carboxylate aminohydrolase (decyclizing) | 1-Pyrroline-4-hydroxy-2-carboxylate + H2O + H+ ⇌ 2,5-Dioxopentanoate + Ammonium | cytosol | 3.5.4.22 | SA70_RS15985 | -
5-deoxyadenosine nuclosidase | 5-Deoxyadenosine + H2O → 5-deoxyribose + Adenine | cytosol | - | - | -
acetylornithine transaminase | N(2)-acetyl-L-ornithine + 2-Oxoglutarate ⇌ 2-acetamido-5-oxopentanoate + L-glutamate | cytosol | 2.6.1.11 | 1265672.3.3731_7.peg | -
glutamate 5-kinase | ATP + L-glutamate → ADP + L-Glutamate 5-phosphate | cytosol | 2.7.2.11 | 1265672.3.4098.peg | -
Glutamate-5-semialdehyde dehydrogenase, reversible | L-Glutamate 5-phosphate + H+ + NADPH ⇌ L-Glutamate 5-semialdehyde + NADP+ + phosphate | cytosol | 1.2.1.41 | SA70_RS19980 | -
ornithine transacetylase | N(2)-acetyl-L-ornithine + L-glutamate ⇌ N-acetyl-L-glutamate(2-) + Ornithine | cytosol | 2.3.1.35 | 1265672.3.3732.peg | -
acetylglutamate kinase | N-acetyl-L-glutamate(2-) + ATP → N-acetyl-L-gamma-glutamyl phosphate(3-) + ADP | cytosol | 2.7.2.8 | (WP_001068660.1 or SA70_RS18095) or (SA70_RS18095 or WP_001068660.1) | -
L-Arginine:glycine amidinotransferase | 4-Aminobutanoate + L-arginine ⇌ 4-Guanidinobutanoate + Ornithine | cytosol | - | SA70_RS18125 or WP_000130175.1 or SA70_RS20725 or SA70_RS08960 | -
4-Guanidinobutanoate amidinohydrolase | 4-Guanidinobutanoate + H2O ⇌ 4-Aminobutanoate + Urea | cytosol | - | WP_001180680.1 or SA70_RS08000 | -
Adenosylmethionine Decarboxylase | S-Adenosyl-L-methionine + H+ → S-Adenosylmethioninamine + CO2 | cytosol | 4.1.1.50 | SA70_RS20025 | -
allophanate hydrolase | Allophanate + H2O + 3 H+ → 2 CO2 + 2 Ammonium | cytosol | 3.5.1.54 | SA70_RS01470 and SA70_RS01465 | -
amidase | 4-Guanidinobutanamide + H2O → 4-Guanidinobutanoate + Ammonium | cytosol | 3.5.1.4 | SA70_RS19910 | -
amidase | H2O + 2-Phenylacetamide → Ammonium + phenylacetate | cytosol | 3.5.1.4 | SA70_RS19910 | -
amidase | Acetamide + H2O → Acetate + Ammonium | cytosol | 3.5.1.4 | SA70_RS19910 | -
amidase | Acrylamide + H2O → acrylate + Ammonium | cytosol | 3.5.1.4 | SA70_RS19910 | -
Arginine deiminase | L-arginine + H2O → L-citrulline + Ammonium | cytosol | 3.5.3.6 | (WP_000410847.1 or SA70_RS21695) or (WP_000410847.1 or SA70_RS21695) | -
arginine decarboxylase | L-arginine + H+ → agmatinium(2+) + CO2 | cytosol | 4.1.1.19 | SA70_RS09965 or SA70_RS04290 or (WP_001278580.1 or WP_000978690.1) | -
agmatinase | agmatinium(2+) + H2O → Putrescine + Urea | cytosol | 3.5.3.11 | SA70_RS04240 or WP_000105550.1 | -
Spermidine:putrescine 4-aminobutyltransferase | Putrescine + Spermidine ⇌ trimethylenediaminium + Homospermidine | cytosol | - | SA70_RS18175 or WP_000197213.1 | -
Putrescine:putrescine 4-aminobutyltransferase (ammonia-forming) | 2 Putrescine ⇌ Homospermidine + Ammonium | cytosol | - | SA70_RS18175 or WP_000197213.1 | -
Putrescine Transaminase | 2-Oxoglutarate + Putrescine → 4-Aminobutanal + L-glutamate | cytosol | 2.6.1.29 | SA70_RS08560 or WP_000581214.1 | -
Arginine racemase | L-arginine ⇌ D-arginine | cytosol | - | SA70_RS00555 or SA70_RS23150 | -
Arginine succinyltransferase | L-arginine + Succinyl-CoA → CoA + H+ + N2-Succinyl-L-arginine | cytosol | 2.3.1.109 | WP_001263885.1 or SA70_RS14390 | -
Succinylarginine dihydrolase | 2 H2O + 2 H+ + N2-Succinyl-L-arginine → CO2 + 2 Ammonium + N2-Succinyl-L-ornithine | cytosol | 2.6.1.69 | (SA70_RS14380 or WP_010835356.1) or (WP_000410847.1 or SA70_RS21695) | -
Succinylornithine transaminase | 2-Oxoglutarate + N2-Succinyl-L-ornithine → L-glutamate + N2-Succinyl-L-glutamate 5-semialdehyde | cytosol | 2.6.1.81 | SA70_RS14395 | -
Succinylglutamic semialdehyde dehydrogenase | H2O + NAD+ + N2-Succinyl-L-glutamate 5-semialdehyde → 2 H+ + NADH + N2-Succinyl-L-glutamate | cytosol | 1.2.1.71 | SA70_RS14385 | -
Succinylglutamate desuccinylase | H2O + N2-Succinyl-L-glutamate → L-glutamate + Succinate | cytosol | 3.5.1.96 | (WP_000368450.1 or SA70_RS14375) or (WP_000368450.1 or SA70_RS14375) | -
Carbamate kinase | ATP + CO2 + Ammonium ⇌ ADP + Carbamoyl phosphate + 2 H+ | cytosol | 2.7.2.2 | SA70_RS02190 or WP_000855343.1 or SA70_RS21700 or WP_000428749.1 | -
N-acetylornithine carbamoyltransferase | N(2)-acetyl-L-ornithine + Carbamoyl phosphate → N-Acetyl-L-citrulline + phosphate | cytosol | 2.1.3.9 | WP_000087326.1 or SA70_RS08965 or SA70_RS04230 or WP_000098645.1 or WP_000593034.1 | -
Creatinine iminohydrolase | creatinine + H2O + H+ ⇌ N-Methylhydantoin + Ammonium | cytosol | - | SA70_RS11915 or WP_001176284.1 | -
L-Erythro-4-Hydroxyglutamate:2-Oxoglutarate Aminotransferase | 2-Oxoglutarate + erythro-4-hydroxy-L-glutamate(1-) → 4-hydroxy-2-oxoglutarate(2-) + L-glutamate | cytosol | 2.6.1.1 | SA70_RS13865 or WP_000462653.1 | -
2-dehydro-3-deoxy-phosphogluconate aldolase | 4-hydroxy-2-oxoglutarate(2-) ⇌ glyoxylate + Pyruvate | cytosol | 4.1.2.14 | (SA70_RS10215 and (SA70_RS21795 or SA70_RS06495 or SA70_RS10215)) or (SA70_RS21795 or SA70_RS06495 or SA70_RS10215) | -
gamma-glutamyl-gamma aminobutyric acid dehydrogenase | gamma-glutamyl-gamma-butyraldehyde + H2O + NADP+ ⇌ gamma-glutamyl-gamma aminobutyric acid + 2 H+ + NADPH | cytosol | 1.2.1.- | WP_000799940.1 or WP_001289141.1 or SA70_RS07685 | -
Gamma-glutamyl-gamma aminobutyric acid dehydrogenase, NAD | gamma-glutamyl-gamma-butyraldehyde + H2O + NAD+ ⇌ gamma-glutamyl-gamma aminobutyric acid + 2 H+ + NADH | cytosol | 1.2.1.- | SA70_RS07685 or WP_001289141.1 or WP_000799940.1 | -
S-Adenosyl-L-methionine:[myelin-basic-protein]-arginine N-omega methyltransferase | S-Adenosyl-L-methionine + [Myeline basic protein] L-arginine ⇌ S-Adenosyl-L-homocysteine + H+ + [Myeline basic protein] N(omega)-methyl-L-arginine | cytosol | - | WP_000095952.1 | -
methylthioadenosine nucleosidase | 5-Methylthioadenosine + H2O → 5-Methylthio-D-ribose + Adenine | cytosol | 3.2.2.16 | SA70_RS21360 and SA70_RS21360 | -
L-ProlineNADP+ 5-oxidoreductase | NADP+ + L-proline ⇌ 1-Pyrroline-5-carboxylate + 2 H+ + NADPH | cytosol | 1.5.1.2 | WP_000412193.1 or SA70_RS15840 | -
L-ProlineNAD+ 5-Oxidoreductase | NAD+ + L-proline → 1-Pyrroline-5-carboxylate + 2 H+ + NADH | cytosol | 1.5.1.2, 1.5.99.8 | SA70_RS15840 or WP_000412193.1 | -
Proline Dehydrogenase | FAD + L-proline → 1-Pyrroline-5-carboxylate + FADH2 + H+ | cytosol | 1.5.-.-, 1.5.99.8 | SA70_RS14235 or SA70_RS01210 | -
Proline dehydrogenase (trans-4-Hydroxy-L-proline) | trans-4-hydroxy-L-proline + FAD ⇌ L-1-Pyrroline-3-hydroxy-5-carboxylate + FADH2 + H+ | cytosol | 1.5.99.8 | SA70_RS14235 or SA70_RS01210 | -
Glutathionylspermidine amidase | Glutathionylspermidine + H2O → Reduced glutathione + Spermidine | cytosol | 3.5.1.78 | SA70_RS04590 | -
Glutathionylspermidine synthetase | ATP + Reduced glutathione + Spermidine → ADP + Glutathionylspermidine + H+ + phosphate | cytosol | 6.3.1.8 | SA70_RS04590 or WP_000442833.1 | -
Spermidine acetyltransferase | Acetyl-CoA + Spermidine → N(1)-acetylspermidinium(2+) + CoA + H+ | cytosol | 2.3.1.57 | SA70_RS10810 or WP_000199997.1 | -
Spermidine acetyltransferase (N8) | Acetyl-CoA + Spermidine → CoA + H+ + N(8)-acetylspermidinium(2+) | cytosol | 2.3.1.57, 2.6.1.29 | SA70_RS10810 or WP_000199997.1 | -